A KEGG organism pathway
Organism: Wolbachia endosymbiont of Listronotus oregonensis (Prokaryotes > Bacteria > Alphaproteobacteria > Wolbachia)
Genes are placed on KEGG's reference pathway by orthology. The organism may not use every step.

## Reactions
  Pantetheine 4'-phosphate <=> Dephospho-CoA. ATP + Pantetheine 4'-phosphate <=> Diphosphate + Dephospho-CoA (R03035, EC 2.7.7.3). Catalysed by pantetheine-phosphate adenylyltransferase: coaD (NMD99_01720).
  Dephospho-CoA => CoA. ATP + Dephospho-CoA <=> ADP + CoA (R00130, EC 2.7.1.24). Catalysed by dephospho-CoA kinase: coaE (NMD99_06185).

This pathway is Pantothenate and CoA biosynthesis - Wolbachia endosymbiont of Listronotus oregonensis.
KEGG pathway welo00770
Class: Metabolism > Metabolism of cofactors and vitamins
